One subsystem of AGORA2 Enterobacter cloacae subsp dissolvens SDM, a genome-scale metabolic model of Enterobacter cloacae subsp dissolvens SDM, version 2.01: 38 reactions and 52 genes.

1. 2-Hydroxy-3-keto-5-methylthiopentenyl-1-phosphate isomerase, EC 5.3.2.5
   2-Hydroxy-3-keto-5-methylthiopentenyl-1-phosphate → 2,3-diketo-5-methylthio-1-phosphopentane  (cytosol)
   Genes: A3UG_RS06205
   MetaNetX MNXR20759

2. Acireductone Synthase (Homo Sapiens)
   2,3-diketo-5-methylthio-1-phosphopentane + H2O → 1,2-Dihydroxy-5-(Methylthio)Pent-1-En-3-One + H+ + phosphate  (cytosol)
   Genes: A3UG_RS06205
   MetaNetX MNXR71471

3. Acireductone Dixoygenase 1 (Homo Sapiens)
   1,2-Dihydroxy-5-(Methylthio)Pent-1-En-3-One + O2 → 2-keto-4-methylthiobutyrate + Formate + H+  (cytosol)
   Genes: A3UG_RS06200
   MetaNetX MNXR81721

4. 2-keto-4-methylthiobutyrate transamination, EC 2.6.1.5, 2.6.1.57
   2-keto-4-methylthiobutyrate + L-glutamate → 2-Oxoglutarate + L-methionine  (cytosol)
   Genes: A3UG_RS06215
   KEGG R07396; MetaNetX MNXR95923

5. Cysteine Transaminase, EC 2.6.1.1, 2.6.1.3
   2-Oxoglutarate + L-cysteine ⇌ L-glutamate + 3-mercaptopyruvate  (cytosol)
   Genes: rffA
   KEGG R00896; MetaNetX MNXR96990

6. 3-Mercaptopyruvate:Cyanide Sulfurtransferase, EC 2.8.1.2
   3-mercaptopyruvate + Sulfite → Pyruvate + thiosulfate(2-)  (cytosol)
   Genes: bioB or A3UG_RS06870
   Rhea 21743; KEGG R03105

7. D-cysteine desulfhydrase
   D-Cysteine + H2O ⇌ Hydrogen sulfide + Ammonium + Pyruvate  (cytosol)

8. cysteine synthase, EC 2.5.1.47
   O-Acetyl-L-serine + Hydrogen sulfide → Acetate + L-cysteine + H+  (cytosol)
   Genes: 1104326.3.4381_5.peg or 1104326.3.4386_7.peg or 1104326.3.4420_7.peg or 1104326.3.885_8.peg
   MetaNetX MNXR30965

9. cysteine synthase (Thiosulfate), EC 2.5.1.47
   O-Acetyl-L-serine + Reduced thioredoxin + thiosulfate(2-) ⇌ Acetate + L-cysteine + H+ + Sulfite + Oxidized thioredoxin  (cytosol)
   Genes: WP_014830883.1 or A3UG_RS16695
   MetaNetX MNXR82091

10. Cysteine Desulfhydrase, EC 4.4.1.1
   L-cysteine + H2O → Hydrogen sulfide + Ammonium + Pyruvate  (cytosol)
   Genes: A3UG_RS09630 or (WP_014833269.1 or A3UG_RS19445 or WP_014831597.1)
   MetaNetX MNXR82085

11. 3-sulfolactate bisulfite-lyase
   3-Sulfolactate ⇌ H+ + Pyruvate + Sulfite  (cytosol)
   Genes: A3UG_RS09790 or WP_013096923.1

12. Cysteine racemase
   L-cysteine ⇌ D-Cysteine  (cytosol)

13. O-Acetyl-L-homoserine succinate-lyase (adding cysteine), EC 2.5.1.48
   O-Acetyl-L-homoserine + L-cysteine → Acetate + L-cystathionine + H+  (cytosol)
   Genes: 1104326.3.2384.peg
   MetaNetX MNXR79604

14. Cystathionine G-Lyase, EC 4.4.1.1
   L-cystathionine + H2O → 2-Oxobutanoate + L-cysteine + Ammonium  (cytosol)
   Genes: A3UG_RS09630
   Rhea 14008; KEGG R01001; MetaNetX MNXR97012

15. O-succinylhomoserine lyase (elimination), reversible, EC 4.2.99.9
   H2O + O-Succinyl-L-homoserine ⇌ 2-Oxobutanoate + H+ + Ammonium + Succinate  (cytosol)
   Genes: metB or A3UG_RS22760
   MetaNetX MNXR84197

16. O-succinylhomoserine lyase reversible, EC 4.2.99.9
   L-cysteine + O-Succinyl-L-homoserine ⇌ L-cystathionine + H+ + Succinate  (cytosol)
   Genes: metB or A3UG_RS22760
   MetaNetX MNXR15065

17. cystathionine b-lyase, EC 4.4.1.8
   L-cystathionine + H2O → L-homocysteine + Ammonium + Pyruvate  (cytosol)
   Genes: 1104326.3.2903_18.peg
   MetaNetX MNXR93712

18. Adenosylhomocysteinase, EC 3.3.1.1
   S-Adenosyl-L-homocysteine + H2O ⇌ Adenosine + L-homocysteine  (cytosol)
   Genes: WP_014831043.1 or A3UG_RS10765 or A3UG_RS12075 or WP_014830834.1 or A3UG_RS04895
   MetaNetX MNXR578

19. Cystathionine Beta-Synthase, EC 4.2.1.22
   L-homocysteine + L-serine → L-cystathionine + H2O  (cytosol)
   Genes: 1104326.3.4381_5.peg or 1104326.3.4386_7.peg or 1104326.3.4420_7.peg or 1104326.3.885_8.peg
   Rhea 10115; KEGG R01290; MetaNetX MNXR97019

20. homocysteine S-methyltransferase, EC 2.1.1.10
   S-Adenosyl-L-methionine + L-homocysteine → S-Adenosyl-L-homocysteine + H+ + L-methionine  (cytosol)
   Genes: 1104326.3.2746.peg
   MetaNetX MNXR2929

21. Methyltransferase, EC 2.1.1.-
   5 Methyltetrahydropteroyltri L glutamate + S-Adenosyl-L-homocysteine + H+ ⇌ S-Adenosyl-L-methionine + Tetrahydropteroyltri L glutamate  (cytosol)
   Genes: A3UG_RS22350 or WP_014831821.1 or A3UG_RS10885
   MetaNetX MNXR29256

22. S-adenosyl-L-methionine:(S)-coclaurine-N-methyltransferase
   S-Adenosyl-L-methionine + (S)-Coclaurine ⇌ S-Adenosyl-L-homocysteine + H+ + (S)-N-Methylcoclaurine  (cytosol)
   Genes: A3UG_RS11485 or WP_014831935.1

23. S-adenosylhomocysteine nucleosidase reversible, EC 3.2.2.9
   S-Adenosyl-L-homocysteine + H2O ⇌ Adenine + S-Ribosyl-L-homocysteine  (cytosol)
   Genes: A3UG_RS04130 and A3UG_RS04130
   MetaNetX MNXR579

24. S-ribosylhomocysteine cleavage enzyme, EC 4.4.1.21
   S-Ribosyl-L-homocysteine → 4,5-dihydroxy-2,3-pentanedione + L-homocysteine  (cytosol)
   Genes: A3UG_RS17895 or WP_014833019.1
   MetaNetX MNXR4623

25. Homocysteine Methyltransferase, EC 2.1.1.10
   L-homocysteine + S-Methyl-L-methionine → H+ + 2 L-methionine  (cytosol)
   Genes: A3UG_RS04845 or WP_014830824.1
   MetaNetX MNXR2930

26. Methionine Adenosyltransferase, EC 2.5.1.6
   ATP + H2O + L-methionine → S-Adenosyl-L-methionine + phosphate + Diphosphate  (cytosol)
   Genes: A3UG_RS19110
   Rhea 21083; KEGG R00177; MetaNetX MNXR101407

27. S-adenosyl-L-methionine:S-adenosyl-L-methionine 3-amino-3-carboxypropyltransferase
   3 S-Adenosyl-L-methionine ⇌ 3 5-Methylthioadenosine + 4 H+ + Nicotianamine  (cytosol)
   Genes: A3UG_RS16695 or WP_014830883.1

28. methionine g lyase, EC 4.4.1.11
   H2O + L-methionine → 2-Oxobutanoate + Methanethiol + Ammonium  (cytosol)
   Genes: A3UG_RS14470
   MetaNetX MNXR83302

29. L-methionine methanethiol-lyase
   L-methionine ⇌ 2-Aminobut-2-enoate + Methanethiol  (cytosol)
   Genes: A3UG_RS14470

30. L-methionine-S-oxide reductase, reversible, EC 1.8.4.13, 1.8.4.14
   L-Methionine Sulfoxide + Reduced thioredoxin ⇌ H2O + L-methionine + Oxidized thioredoxin  (cytosol)
   Genes: A3UG_RS02500
   MetaNetX MNXR83306

31. Methionine Synthase, EC 2.1.1.13
   5-Methyltetrahydrofolate + L-homocysteine → H+ + L-methionine + 5,6,7,8-Tetrahydrofolate  (cytosol)
   Genes: 1104326.3.327.peg
   Rhea 11175; KEGG R00946; MetaNetX MNXR101481

32. 5 methyltetrahydropteroyltriglutamate homocysteine S methyltransferase, EC 2.1.1.14
   5 Methyltetrahydropteroyltri L glutamate + L-homocysteine → L-methionine + Tetrahydropteroyltri L glutamate  (cytosol)
   Genes: 1104326.3.1592_20.peg or 1104326.3.3890_18.peg or 1104326.3.4165_18.peg
   MetaNetX MNXR7613

33. 3-Mercaptolactate:NAD+ Oxidoreductase, EC 1.1.1.27
   3-Mercaptolactate + NAD+ ⇌ H+ + 3-mercaptopyruvate + NADH  (cytosol)
   Genes: A3UG_RS00875
   MetaNetX MNXR69411

34. 3-Mercaptopyruvate Sulfurtransferase, EC 2.8.1.2
   hydrogen cyanide + 3-mercaptopyruvate → H+ + Pyruvate + thiocyanate  (cytosol)
   Genes: A3UG_RS06870 or bioB
   KEGG R03106; MetaNetX MNXR101422

35. homoserine O-succinyltransferase, EC 2.3.1.46
   L-homoserine + Succinyl-CoA → CoA + O-Succinyl-L-homoserine  (cytosol)
   Genes: 1104326.3.1836.peg
   MetaNetX MNXR3051

36. RE3009C
   Phosphoadenosine phosphosulfate + Reduced thioredoxin → 2 H+ + adenosine 3,5-bismonophosphate(4-) + Sulfite + Oxidized thioredoxin  (cytosol)
   Genes: (A3UG_RS18300 and unknown gene) or WP_014831278.1
   MetaNetX MNXR83571

37. Serine acetyltransferase (EC 2.3.1.30)
   Acetyl-CoA + L-serine → O-Acetyl-L-serine + CoA  (cytosol)
   Genes: 1104326.3.1083_1.peg
   MetaNetX MNXR4808

38. L-Serine Ammonia-Lyase Ec:4.3.1.17
   L-serine → Ammonium + Pyruvate  (cytosol)
   Genes: (A3UG_RS13880 or A3UG_RS18430) and (A3UG_RS18430 or A3UG_RS13880)
   MetaNetX MNXR84190

Genes: A3UG_RS22350, WP_014831821.1, A3UG_RS10885, WP_014831043.1, A3UG_RS10765, A3UG_RS12075, WP_014830834.1, A3UG_RS04895, A3UG_RS04130, A3UG_RS11485, WP_014831935.1, A3UG_RS16695, WP_014830883.1, A3UG_RS09630, WP_014833269.1, A3UG_RS19445, WP_014831597.1, 1104326.3.4381_5.peg, 1104326.3.4386_7.peg, 1104326.3.4420_7.peg, 1104326.3.885_8.peg, rffA, 1104326.3.2903_18.peg, A3UG_RS06200, A3UG_RS06205, 1104326.3.2746.peg, A3UG_RS04845, WP_014830824.1, bioB, A3UG_RS06870, 1104326.3.1836.peg, A3UG_RS00875, A3UG_RS19110, 1104326.3.2384.peg, A3UG_RS14470, 1104326.3.327.peg, A3UG_RS02500, 1104326.3.1592_20.peg, 1104326.3.3890_18.peg, 1104326.3.4165_18.peg, A3UG_RS18300, WP_014831278.1, A3UG_RS17895, WP_014833019.1, 1104326.3.1083_1.peg, metB, A3UG_RS22760, A3UG_RS09790, WP_013096923.1, A3UG_RS06215, A3UG_RS13880, A3UG_RS18430

Subsystem: Methionine and cysteine metabolism